A KEGG organism pathway
Organism: Aminobacter sp. Y103A (Prokaryotes > Bacteria > Alphaproteobacteria > Aminobacter)
Genes are placed on KEGG's reference pathway by orthology. The organism may not use every step.

Reaction sequence 1:
1) Acetyl-CoA <=> Acetyl phosphate. Acetyl-CoA + Orthophosphate <=> CoA + Acetyl phosphate (R00230, EC 2.3.1.8). Catalysed by phosphate acetyltransferase: Amn_pa01130.
2) Acetyl phosphate <=> Acetate. ATP + Acetate <=> ADP + Acetyl phosphate (R00315, EC 2.7.2.1). Catalysed by acetate kinase: Amn_31870.

Further reactions:
  Sulfoacetaldehyde => Acetyl phosphate + Sulfite. Sulfoacetaldehyde + Orthophosphate <=> Acetyl phosphate + Sulfite (R05651, EC 2.3.3.15). Catalysed by sulfoacetaldehyde acetyltransferase: Amn_pa01150.
  L-Glutamate => 2-Oxoglutarate. L-Glutamate + NAD+ + H2O <=> 2-Oxoglutarate + Ammonia + NADH + H+ (R00243, EC 1.4.1.2). Catalysed by glutamate dehydrogenase: Amn_50910.
  Taurine => Sulfoacetaldehyde. Taurine + H2O + 2 Ferricytochrome c <=> Sulfoacetaldehyde + Ammonia + 2 Ferrocytochrome c + 2 H+ (R01685, EC 1.4.2.-). Catalysed by taurine dehydrogenase small subunit: Amn_pa01170; taurine dehydrogenase large subunit: Amn_pa01160.
  Taurine => 5-L-Glutamyl-taurine. (5-L-Glutamyl)-peptide + Taurine <=> Peptide + 5-L-Glutamyl-taurine (R01687, EC 2.3.2.2). Catalysed by gamma-glutamyltranspeptidase / glutathione hydrolase: Amn_04120.
  L-Alanine <=> Pyruvate. L-Alanine + NAD+ + H2O <=> Pyruvate + Ammonia + NADH + H+ (R00396, EC 1.4.1.1). Catalysed by alanine dehydrogenase: Amn_29650.

This pathway is Taurine and hypotaurine metabolism - Aminobacter sp. Y103A.
KEGG pathway amis00430
Class: Metabolism > Metabolism of other amino acids

Modules complete in this genome:
  Phosphate acetyltransferase-acetate kinase pathway, acetyl-CoA => acetate (M00579)
